Cell wall biosynthesis in Lactococcus lactis subsp. lactis Il1403
Subsystem of AGORA 1.03 Lactococcus lactis subsp. lactis Il1403, a genome-scale metabolic model of Lactococcus lactis subsp. lactis Il1403. It holds 72 reactions and 31 genes.

- CMP + 2 H+ + Plasmenylethanolamine <-> 1-Alkenyl-2-acylglycerol + CDP-ethanolamine(1-) in the cytosol. R07384, encoded by g.613.peg.2028.
- N-Acetyl-beta-D-mannosaminyl-1,4-N-acetyl-D- glucosaminyldiphosphoundecaprenol + 45 CDPglycerol <-> 45 CMP + 45 H+ + Prenol-45n teichoic acid in the cytosol. CDP-glycerol polyglycerophosphate glycerophosphotransferase, encoded by g.613.peg.2040 and g.613.peg.2302.
- 45 D-alanine + 45 ATP + Prenol-45n teichoic acid -> 45 AMP + 45 H2O + 45 Diphosphate + Prenol-45n teichoic acid-alanine substituted in the cytosol. D-alanine-polyphosphoribitol ligase, encoded by g.613.peg.614 and g.613.peg.767 and g.613.peg.625 and g.613.peg.725.
- Peptidoglycan polymer (n-1 subunits) + Prenol-45n teichoic acid-alanine substituted <-> glycerol teichoic acid (n=45), linked, D-ala substituted + Undecaprenyl phosphate in the cytosol. Teichoic acid D-alanine substituted export, encoded by g.613.peg.2111 and g.613.peg.2193.
- UDP-N-acetyl-alpha-D-glucosamine(2-) + Undecaprenyl phosphate -> UMP + Undecaprenyl diphospho N-acetyl-glucosamine in the cytosol. UDP-N-acetylglucosamine:undecaprenylphosphate N-acetylglucosamine -1-phosphate transferase, encoded by g.613.peg.1348.
- H2O + 30 UDP-N-acetyl-D-galactosamine(2-) + 30 UDPglucose <-> minor teichoic acid (acetylgalactosamine glucose phosphate, n=30) + 30 UDP + 30 UMP in the cytosol. Minor teichoic acid synthesis (n=30), encoded by unknown gene.
- UDP-N-acetylmuramoyl-L-alanyl-gamma-D-glutamyl-L-lysyl-D-alanyl-D-alanine + Undecaprenyl phosphate -> Undecaprenyl-diphospho-N-acetylmuramoyl-L-alanyl-gamma-D-glutamyl-L-lysyl-D-alanyl-D-alanine + UMP in the cytosol. phospho-N-acetylmuramoyl-pentapeptide-transferase (gamma-glutamate) (EC 2.7.8.13), encoded by g.613.peg.2028.
- Undecaprenyl-diphospho-N-acetylmuramoyl-L-alanyl-gamma-D-glutamyl-L-lysyl-D-alanyl-D-alanine + UDP-N-acetyl-alpha-D-glucosamine(2-) -> H+ + Undecaprenyl-diphospho-N-acetylmuramoyl-(N-acetylglucosamine)-L-alanyl-gamma-D-glutamyl-L-lysyl-D-alanyl-D-alanine + UDP in the cytosol. UDP-N-acetylglucosamine-N-acetylmuramyl-(pentapeptide)pyrophosphoryl-undecaprenol N-acetylglucosamine transferase (EC 2.4.1.227), encoded by g.613.peg.276.
- ATP + Ammonium + Undecaprenyl-diphospho-N-acetylmuramoyl-(N-acetylglucosamine)-L-alanyl-gamma-D-glutamyl-L-lysyl-D-alanyl-D-alanine -> ADP + H+ + phosphate + Undecaprenyl-diphospho-N-acetylmuramoyl-(N-acetylglucosamine)-L-alanyl-D-isoglutaminyl-L-lysyl-D-alanyl-D-alanine in the cytosol. glutamine synthetase (uaaGgla) (EC 6.3.1.2, 6.3.5.-), encoded by g.613.peg.1166.
- Undecaprenyl phosphate + UDP-N-acetylmuramoyl-L-alanyl-D-glutamyl-meso-2,6-diaminopimeloyl-D-alanyl-D-alanine -> Undecaprenyl-diphospho-N-acetylmuramoyl-L-alanyl-D-glutamyl-meso-2,6-diaminopimeloyl-D-alanyl-D-alanine + UMP in the cytosol. phospho-N-acetylmuramoyl-pentapeptide-transferase (meso-2,6-diaminopimelate) (EC 2.7.8.13), encoded by g.613.peg.2028.
- UDP-N-acetyl-alpha-D-glucosamine(2-) + Undecaprenyl-diphospho-N-acetylmuramoyl-L-alanyl-D-glutamyl-meso-2,6-diaminopimeloyl-D-alanyl-D-alanine -> H+ + Undecaprenyl-diphospho-N-acetylmuramoyl-(N-acetylglucosamine)-L-ala-D-glu-meso-2,6-diaminopimeloyl-D-ala-D-ala + UDP in the cytosol. UDP-N-acetylglucosamine-N-acetylmuramyl-(pentapeptide)pyrophosphoryl-undecaprenol N-acetylglucosamine transferase (EC 2.4.1.227), encoded by g.613.peg.276.
- ATP + Ammonium + Undecaprenyl-diphospho-N-acetylmuramoyl-(N-acetylglucosamine)-L-ala-D-glu-meso-2,6-diaminopimeloyl-D-ala-D-ala -> ADP + H+ + phosphate + Undecaprenyl-diphospho-N-acetylmuramoyl-(N-acetylglucosamine)-L-alanyl-D-glutaminyl-meso-2,6-diaminopimeloyl-D-alanyl-D-alanine in the cytosol. glutamine synthetase (uaagmda) (EC 6.3.1.2), encoded by g.613.peg.1166.
- Peptidoglycan polymer (n-1 subunits) + H+ + Undecaprenyl-diphospho-N-acetylmuramoyl-(N-acetylglucosamine)-L-ala-D-glu-meso-2,6-diaminopimeloyl-D-ala-D-ala -> Peptidoglycan polymer (n subunits) + CO2 + Undecaprenyl diphosphate in the cytosol. Peptidoglycan subunit synthesis, encoded by g.613.peg.1891 or g.613.peg.1365 or g.613.peg.1718.
- H2O + Undecaprenyl diphosphate -> H+ + phosphate + Undecaprenyl phosphate in the cytosol. undecaprenyl-diphosphatase, encoded by g.613.peg.1721.
- Peptidoglycan polymer (n-1 subunits) + Prenol-45n teichoic acid-glucose substituted <-> glycerol teichoic acid (n=45), linked, glucose substituted + Undecaprenyl phosphate in the cytosol. Teichoic acid glucose substituted export, encoded by g.613.peg.2111 and g.613.peg.2193.
- Peptidoglycan polymer (n-1 subunits) + Prenol-45n teichoic acid <-> glycerol teichoic acid (n=45), linked, unsubstituted + Undecaprenyl phosphate in the cytosol. Teichoic acid unsubstituted export, encoded by g.613.peg.2193 and g.613.peg.2111.
- Prenol-45n teichoic acid + 45 UDPglucose <-> 45 H+ + Prenol-45n teichoic acid-glucose substituted + 45 UDP in the cytosol. Polyglycerol-phosphate alpha-glucosyltransferase, encoded by g.613.peg.995 or g.613.peg.626.
- Ethanolamine -> acetaldehyde + Ammonium in the cytosol. Ethanolamine ammonia-lyase (EC 4.3.1.7), encoded by g.613.peg.388.
- Acetyl-CoA + D-Glucosamine 1-phosphate -> N-Acetyl-D-glucosamine 1-phosphate + CoA + H+ in the cytosol. glucosamine-1-phosphate N-acetyltransferase (EC 2.3.1.157, 2.3.1.4), encoded by 272623.1.peg.1929.
- ATP + Ammonium + Undecaprenyl-diphospho-N-acetylmuramoyl-(N-acetylglucosamine)-L-alanyl-D-glutamyl-L-lysyl-D-alanyl-D-alanine -> ADP + H+ + phosphate + Undecaprenyl-diphospho-N-acetylmuramoyl-(N-acetylglucosamine)-L-alanyl-D-glutaminyl-L-lysyl-D-alanyl-D-alanine in the cytosol. glutamine synthetase (uaaAgld) (EC 6.3.1.2), encoded by g.613.peg.1166.
- Glycerol 3-phosphate + fa6coa,Iso-C16:0 CoA Isohexadecanoyl-CoA <-> 1-hexadecanoyl-sn-glycerol 3-phosphate + CoA in the cytosol. Hexadecanoyl(palmitoyl)-glycerol-3-phosphate O-acyltransferase, encoded by g.613.peg.81 and g.613.peg.2062.
- 1,2-Diisoheptadecanoyl-sn-glycerol + UDPglucose <-> H+ + Monoglucosyl-1,2 diisoheptadecanoylglycerol + UDP in the cytosol. isoheptadecanoyl-UDP-glucosyltransferase (monoglucosyl), encoded by unknown gene.
- Monoglucosyl-1,2 diisoheptadecanoylglycerol + UDPglucose <-> Diglucosyl-1,2 diisoheptadecanoylglycerol + H+ + UDP in the cytosol. isoheptadecanoyl-UDP-glucosyltransferase (diglucosyl), encoded by unknown gene.
- 24 CDPglycerol + Diglucosyl-1,2 diisoheptadecanoylglycerol <-> 24 CMP + 24 H+ + Isoheptadecanoyllipoteichoic acid (n=24), linked, unsubstituted in the cytosol. isoheptadecanoyl-lipoteichoic acid synthesis (n=24), linked, unsubstituted, encoded by g.613.peg.2040.
- Isoheptadecanoyllipoteichoic acid (n=24), linked, unsubstituted + 24 UDPglucose <-> 24 H+ + Isoheptadecanoyllipoteichoic acid (n=24), linked, glucose substituted + 24 UDP in the cytosol. Isoheptadecanoyl-lipoteichoic acid synthesis n=24 linked glucose substituted, encoded by g.613.peg.995 or g.613.peg.626.
- 24 D-alanine + 24 ATP + Isoheptadecanoyllipoteichoic acid (n=24), linked, unsubstituted -> 24 AMP + 24 H2O + Isoheptadecanoyllipoteichoic acid (n=24), linked, D-alanine substituted + 24 Diphosphate in the cytosol. Isoheptadecanoyl-lipoteichoic acid synthesis n=24 unlinked D-alanine substituted, encoded by g.613.peg.625.
- Isoheptadecanoyllipoteichoic acid (n=24), linked, unsubstituted + 24 UDP-N-acetyl-alpha-D-glucosamine(2-) <-> 24 H+ + Isoheptadecanoyllipoteichoic acid (n=24), linked, N-acetyl-D-glucosamine + 24 UDP in the cytosol. isoheptadecanoyl-lipoteichoic acid synthesis (n=24), linked, N-acetylglucosamine substituted, encoded by g.613.peg.1348.
- D-Glucosamine 1-phosphate <-> D-Glucosamine 6-phosphate in the cytosol. phosphoglucosamine mutase (EC 5.4.2.10), encoded by 272623.1.peg.433.
- Glycerol 3-phosphate + Stearoyl-CoA (n-C18:0CoA) -> 1-octadecanoyl-sn-glycerol 3-phosphate + CoA in the cytosol. Stearoyl-glycerol-3-phosphate O-acyltransferase, encoded by g.613.peg.81 and g.613.peg.2062.
- 1,2-Diacyl-sn-glycerol (dioctadecanoyl, n-C18:0) + UDPglucose -> H+ + Monoglucosyl-1,2 distearoylglycerol + UDP in the cytosol. Stearoyl-UDP-glucosyltransferase monoglucosyl, encoded by unknown gene.
- Monoglucosyl-1,2 distearoylglycerol + UDPglucose -> Diglucosyl-1,2 distearoylglycerol + H+ + UDP in the cytosol. Stearoyl-UDP-glucosyltransferase diglucosyl, encoded by unknown gene.
- 24 CDPglycerol + Diglucosyl-1,2 distearoylglycerol <-> 24 CMP + 24 H+ + Stearoyllipoteichoic acid (n=24), linked, unsubstituted in the cytosol. stearoyl-lipoteichoic acid synthesis (n=24), linked, unsubstituted, encoded by g.613.peg.2040.
- Stearoyllipoteichoic acid (n=24), linked, unsubstituted + 24 UDPglucose <-> 24 H+ + Stearoyllipoteichoic acid (n=24), linked, glucose substituted + 24 UDP in the cytosol. Stearoyl-lipoteichoic acsd synthesis n=24 linked glucose substituted, encoded by g.613.peg.995 or g.613.peg.626.
- 24 D-alanine + 24 ATP + Stearoyllipoteichoic acid (n=24), linked, unsubstituted -> 24 AMP + 24 H2O + 24 Diphosphate + Stearoyllipoteichoic acid (n=24), linked, D-alanine substituted in the cytosol. Stearoyl-lipoteichoic acid synthesis n=24 unlinked D-alanine substituted, encoded by g.613.peg.625.
- Stearoyllipoteichoic acid (n=24), linked, unsubstituted + 24 UDP-N-acetyl-alpha-D-glucosamine(2-) <-> 24 H+ + Stearoyllipoteichoic acid (n=24), linked, N-acetyl-D-glucosamine + 24 UDP in the cytosol. stearoyl-lipoteichoic acid synthesis (n=24), linked, N-acetylglucosamine substituted, encoded by g.613.peg.1348.
- Glycerol 3-phosphate + Tetradecanoyl-CoA (n-C14:0CoA) <-> 1-tetradecanoyl-sn-glycerol 3-phosphate + CoA in the cytosol. Tetradecanoyl-CoA(myristoyl)-glycerol-3-phosphate O-acyltransferase, encoded by g.613.peg.81 and g.613.peg.2062.
- dTDP-4-dehydro-6-deoxy-alpha-D-glucose(2-) -> dTDP-4-dehydro-6-deoxy-L-mannose(2-) in the cytosol. DTDP-4-Dehydrorhamnose 3, 5-Epimerase (EC 5.1.3.13), encoded by g.613.peg.1554.
- 24 CDPglycerol + Diglucosyl-1,2 dimyristoylglycerol <-> 24 CMP + 24 H+ + Myristoyllipoteichoic acid (n=24), linked, unsubstituted in the cytosol. myristoyl-lipoteichoic acid synthesis (n=24), linked, unsubstituted, encoded by g.613.peg.2040.
- Myristoyllipoteichoic acid (n=24), linked, unsubstituted + 24 UDPglucose <-> 24 H+ + Myristoyllipoteichoic acid (n=24), linked, glucose substituted + 24 UDP in the cytosol. Myristoyl-lipoteichoic acid synthesis n=24 linked glucose substituted, encoded by g.613.peg.626 or g.613.peg.995.
- 24 D-alanine + 24 ATP + Myristoyllipoteichoic acid (n=24), linked, unsubstituted -> 24 AMP + 24 H2O + Myristoyllipoteichoic acid (n=24), linked, D-alanine substituted + 24 Diphosphate in the cytosol. Myristoyl-lipoteichoic acid synthesis n=24 unlinked D-alanine substituted, encoded by g.613.peg.625.
- Myristoyllipoteichoic acid (n=24), linked, unsubstituted + 24 UDP-N-acetyl-alpha-D-glucosamine(2-) <-> 24 H+ + Myristoyllipoteichoic acid (n=24), linked, N-acetyl-D-glucosamine + 24 UDP in the cytosol. myristoyl-lipoteichoic acid synthesis (n=24), linked, N-acetylglucosamine substituted, encoded by g.613.peg.1348.
- 24 CDPglycerol + Diglucosyl-1,2 dipalmitoylglycerol <-> 24 CMP + 24 H+ + Palmitoyllipoteichoic acid (n=24), linked, unsubstituted in the cytosol. palmitoyl-lipoteichoic acid synthesis (n=24), linked, unsubstituted, encoded by g.613.peg.2040.
- Palmitoyllipoteichoic acid (n=24), linked, unsubstituted + 24 UDPglucose <-> 24 H+ + Palmitoyllipoteichoic acid (n=24), linked, glucose substituted + 24 UDP in the cytosol. Palmitoyl-lipoteichoic acid synthesis n=24 linked glucose substituted, encoded by g.613.peg.995 or g.613.peg.626.
- 24 D-alanine + 24 ATP + Palmitoyllipoteichoic acid (n=24), linked, unsubstituted -> 24 AMP + 24 H2O + Palmitoyllipoteichoic acid (n=24), linked, D-alanine substituted + 24 Diphosphate in the cytosol. Palmitoyl-lipoteichoic acid synthesis n=24 unlinked D-alanine substituted, encoded by g.613.peg.625.
- Palmitoyllipoteichoic acid (n=24), linked, unsubstituted + 24 UDP-N-acetyl-alpha-D-glucosamine(2-) <-> 24 H+ + Palmitoyllipoteichoic acid (n=24), linked, N-acetyl-D-glucosamine + 24 UDP in the cytosol. palmitoyl-lipoteichoic acid synthesis (n=24), linked, N-acetylglucosamine substituted, encoded by g.613.peg.1348.
- 24 CDPglycerol + Diglucosyl-1,2 dianteisopentadecanoylglycerol <-> Anteisopentadecanoyllipoteichoic acid (n=24), linked, unsubstituted + 24 CMP + 24 H+ in the cytosol. anteisopentadecanoyl-lipoteichoic acid synthesis (n=24), linked, unsubstituted, encoded by g.613.peg.2040.
- Anteisopentadecanoyllipoteichoic acid (n=24), linked, unsubstituted + 24 UDPglucose <-> Anteisopentadecanoyllipoteichoic acid (n=24), linked, glucose substituted + 24 H+ + 24 UDP in the cytosol. Anteisopentadecanoyl-lipoteichoic acid synthesis n=24 linked glucose substituted, encoded by g.613.peg.995 or g.613.peg.626.
- Anteisopentadecanoyllipoteichoic acid (n=24), linked, unsubstituted + 24 D-alanine + 24 ATP -> Anteisopentadecanoyllipoteichoic acid (n=24), linked, D-alanine substituted + 24 AMP + 24 H2O + 24 Diphosphate in the cytosol. Anteisopentadecanoyl-lipoteichoic acid synthesis n=24 unlinked D-alanine substituted, encoded by g.613.peg.625.
- Anteisopentadecanoyllipoteichoic acid (n=24), linked, unsubstituted + 24 UDP-N-acetyl-alpha-D-glucosamine(2-) <-> Anteisopentadecanoyllipoteichoic acid (n=24), linked, N-acetyl-D-glucosamine + 24 H+ + 24 UDP in the cytosol. anteisopentadecanoyl-lipoteichoic acid synthesis (n=24), linked, N-acetylglucosamine substituted, encoded by g.613.peg.1348.
- 24 CDPglycerol + Diglucosyl-1,2 dianteisoheptadecanoylglycerol <-> Anteisoheptadecanoyllipoteichoic acid (n=24), linked, unsubstituted + 24 CMP + 24 H+ in the cytosol. anteisoheptadecanoyl-lipoteichoic acid synthesis (n=24), linked, unsubstituted, encoded by g.613.peg.2040.
- Anteisoheptadecanoyllipoteichoic acid (n=24), linked, unsubstituted + 24 UDPglucose <-> Anteisoheptadecanoyllipoteichoic acid (n=24), linked, glucose substituted + 24 H+ + 24 UDP in the cytosol. Anteisoheptadecanoyl-lipoteichoic acid synthesis n=24 linked glucose substituted, encoded by g.613.peg.995 or g.613.peg.626.
- Anteisoheptadecanoyllipoteichoic acid (n=24), linked, unsubstituted + 24 D-alanine + 24 ATP -> Anteisoheptadecanoyllipoteichoic acid (n=24), linked, D-alanine substituted + 24 AMP + 24 H2O + 24 Diphosphate in the cytosol. Anteisoheptadecanoyl-lipoteichoic acid synthesis n=24 unlinked D-alanine substituted, encoded by g.613.peg.625.
- Anteisoheptadecanoyllipoteichoic acid (n=24), linked, unsubstituted + 24 UDP-N-acetyl-alpha-D-glucosamine(2-) <-> Anteisoheptadecanoyllipoteichoic acid (n=24), linked, N-acetyl-D-glucosamine + 24 H+ + 24 UDP in the cytosol. anteisoheptadecanoyl-lipoteichoic acid synthesis (n=24), linked, N-acetylglucosamine substituted, encoded by g.613.peg.1348.
- 24 CDPglycerol + Diglucosyl-1,2 diisotetradecanoylglycerol <-> 24 CMP + 24 H+ + Isotetradecanoyllipoteichoic acid (n=24), linked, unsubstituted in the cytosol. isotetradecanoyl-lipoteichoic acid synthesis (n=24), linked, unsubstituted, encoded by g.613.peg.2040.
- Isotetradecanoyllipoteichoic acid (n=24), linked, unsubstituted + 24 UDPglucose <-> 24 H+ + Isotetradecanoyllipoteichoic acid (n=24), linked, glucose substituted + 24 UDP in the cytosol. Isotetradecanoyl-lipoteichoic acid synthesis n=24 linked glucose substituted, encoded by g.613.peg.995 or g.613.peg.626.
- 24 D-alanine + 24 ATP + Isotetradecanoyllipoteichoic acid (n=24), linked, unsubstituted -> 24 AMP + 24 H2O + Isotetradecanoyllipoteichoic acid (n=24), linked, D-alanine substituted + 24 Diphosphate in the cytosol. Isotetradecanoyl-lipoteichoic acid synthesis n=24 unlinked D-alanine substituted, encoded by g.613.peg.625.
- Isotetradecanoyllipoteichoic acid (n=24), linked, unsubstituted + 24 UDP-N-acetyl-alpha-D-glucosamine(2-) <-> 24 H+ + Isotetradecanoyllipoteichoic acid (n=24), linked, N-acetyl-D-glucosamine + 24 UDP in the cytosol. isotetradecanoyl-lipoteichoic acid synthesis (n=24), linked, N-acetylglucosamine substituted, encoded by g.613.peg.1348.
- 24 CDPglycerol + Diglucosyl-1,2 diisopentadecanoylglycerol <-> 24 CMP + 24 H+ + Isopentadecanoyllipoteichoic acid (n=24), linked, unsubstituted in the cytosol. isopentadecanoyl-lipoteichoic acid synthesis (n=24), linked, unsubstituted, encoded by g.613.peg.2040.
- Isopentadecanoyllipoteichoic acid (n=24), linked, unsubstituted + 24 UDPglucose <-> 24 H+ + Isopentadecanoyllipoteichoic acid (n=24), linked, glucose substituted + 24 UDP in the cytosol. Isopentadecanoyl-lipoteichoic acid synthesis n=24 linked glucose substituted, encoded by g.613.peg.626 or g.613.peg.995.
- 24 D-alanine + 24 ATP + Isopentadecanoyllipoteichoic acid (n=24), linked, unsubstituted -> 24 AMP + 24 H2O + Isopentadecanoyllipoteichoic acid (n=24), linked, D-alanine substituted + 24 Diphosphate in the cytosol. Isopentadecanoyl-lipoteichoic acid synthesis n=24 unlinked D-alanine substituted, encoded by g.613.peg.625.
- Isopentadecanoyllipoteichoic acid (n=24), linked, unsubstituted + 24 UDP-N-acetyl-alpha-D-glucosamine(2-) <-> 24 H+ + Isopentadecanoyllipoteichoic acid (n=24), linked, N-acetyl-D-glucosamine + 24 UDP in the cytosol. isopentadecanoyl-lipoteichoic acid synthesis (n=24), linked, N-acetylglucosamine substituted, encoded by g.613.peg.1348.
- 24 CDPglycerol + Diglucosyl-1,2 diisohexadecanoylglycerol <-> 24 CMP + 24 H+ + Isohexadecanoyllipoteichoic acid (n=24), linked, unsubstituted in the cytosol. isohexadecanoyl-lipoteichoic acid synthesis (n=24), linked, unsubstituted, encoded by g.613.peg.2040.
- Isohexadecanoyllipoteichoic acid (n=24), linked, unsubstituted + 24 UDPglucose <-> 24 H+ + Isohexadecanoyllipoteichoic acid (n=24), linked, glucose substituted + 24 UDP in the cytosol. Isohexadecanoyl-lipoteichoic acid synthesis n=24 linked glucose substituted, encoded by g.613.peg.995 or g.613.peg.626.
- 24 D-alanine + 24 ATP + Isohexadecanoyllipoteichoic acid (n=24), linked, unsubstituted -> 24 AMP + 24 H2O + Isohexadecanoyllipoteichoic acid (n=24), linked, D-alanine substituted + 24 Diphosphate in the cytosol. Isohexadecanoyl-lipoteichoic acid synthesis n=24 unlinked D-alanine substituted, encoded by g.613.peg.625.
- Isohexadecanoyllipoteichoic acid (n=24), linked, unsubstituted + 24 UDP-N-acetyl-alpha-D-glucosamine(2-) <-> 24 H+ + Isohexadecanoyllipoteichoic acid (n=24), linked, N-acetyl-D-glucosamine + 24 UDP in the cytosol. isohexadecanoyl-lipoteichoic acid synthesis (n=24), linked, N-acetylglucosamine substituted, encoded by g.613.peg.1348.
- H+ + NADPH + UDP-N-acetyl-3-O-(1-carboxyvinyl)-D-glucosamine -> NADP+ + UDP-N-acetylmuramate in the cytosol. UDP-N-acetylenolpyruvoylglucosamine reductase (EC 1.3.1.98), encoded by g.613.peg.478.
- L-alanine + ATP + UDP-N-acetylmuramate -> ADP + H+ + phosphate + UDP-N-acetylmuramoyl-L-alanine in the cytosol. UDP-N-acetylmuramoyl-L-alanine synthetase (EC 6.3.2.8), encoded by g.613.peg.1819.
- ATP + D-Glutamate + UDP-N-acetylmuramoyl-L-alanine -> ADP + H+ + phosphate + UDP-N-acetylmuramoyl-L-alanyl-D-glutamate in the cytosol. UDP-N-acetylmuramoyl-L-alanyl-D-glutamate synthetase (EC 6.3.2.9), encoded by g.613.peg.399.
- meso-2,6-Diaminoheptanedioate + ATP + UDP-N-acetylmuramoyl-L-alanyl-D-glutamate -> ADP + H+ + phosphate + UDP-N-acetylmuramoyl-L-alanyl-D-gamma-glutamyl-meso-2,6-diaminopimelate in the cytosol. UDP-N-acetylmuramoyl-L-alanyl-D-glutamyl-meso-2,6-diaminopimelate synthetase (EC 6.3.2.13), encoded by unknown gene.
- D-Alanyl-D-alanine + ATP + UDP-N-acetylmuramoyl-L-alanyl-D-gamma-glutamyl-meso-2,6-diaminopimelate -> ADP + H+ + phosphate + UDP-N-acetylmuramoyl-L-alanyl-D-glutamyl-meso-2,6-diaminopimeloyl-D-alanyl-D-alanine in the cytosol. UDP-N-acetylmuramoyl-L-alanyl-D-glutamyl-meso-2,6-diaminopimeloyl-D-alanyl-D-alanine synthetase (EC 6.3.2.10), encoded by g.613.peg.1313.
- Farnesyl diphosphate + 8 Isopentenyl diphosphate -> 8 Diphosphate + Undecaprenyl diphosphate in the cytosol. Undecaprenyl diphosphate synthase (EC 2.5.1, 2.5.1.31, 2.5.1.), encoded by g.613.peg.1168.
- 2-Octaprenyl-6-methoxy-1,4-benzoquinone + S-Adenosyl-L-methionine -> 2-Octaprenyl-3-methyl-6-methoxy-1,4-benzoquinone + S-Adenosyl-L-homocysteine + H+ in the cytosol. URFGTT (EC 2.1.1.163, 2.1.1.201), encoded by g.613.peg.758 or g.613.peg.2399.

Genes: g.613.peg.1348, g.613.peg.614, g.613.peg.767, g.613.peg.625, g.613.peg.725, g.613.peg.2028, g.613.peg.2040, g.613.peg.2302, g.613.peg.388, 272623.1.peg.1929, g.613.peg.1166, g.613.peg.81, g.613.peg.2062, g.613.peg.1891, g.613.peg.1365, g.613.peg.1718, 272623.1.peg.433, g.613.peg.995, g.613.peg.626, g.613.peg.1554, g.613.peg.2111, g.613.peg.2193, g.613.peg.276, g.613.peg.399, g.613.peg.1819, g.613.peg.478, g.613.peg.1721, g.613.peg.1168, g.613.peg.1313, g.613.peg.758, g.613.peg.2399